Arginine and Proline Metabolism in an organism or community that the file does not name
Subsystem of Leaf220 (apachecolab/GEM-Generation-Pipeline), a genome-scale metabolic model of an organism or community that the file does not name. It holds 18 reactions and 26 genes.

reaction | equation | compartment | EC | gene rule | PMID
5'-deoxyadenosine nuclosidase | 5'-Deoxyadenosine + H_2O -> 5'-deoxyribose + Adenine | cytosol | - | WP_082448113.1 | -
Acetylornithine transaminase | N2-Acetyl-L-ornithine + 2-Oxoglutarate <-> N-Acetyl-L-glutamate 5-semialdehyde + L-Glutamate | cytosol | 2.6.1.11 | WP_055835251.1 or WP_055842325.1 | -
Glutamate 5-kinase | ATP + L-Glutamate -> ADP + L-Glutamate 5-phosphate | cytosol | 2.7.2.11 | WP_055840143.1 | -
Ornithine transaminase | 2-Oxoglutarate + Ornithine <-> L-Glutamate 5-semialdehyde + L-Glutamate | cytosol | 2.6.1.13 | WP_055835251.1 or WP_055842325.1 | -
Ornithine transacetylase | N2-Acetyl-L-ornithine + L-Glutamate <-> N-Acetyl-L-glutamate + Ornithine | cytosol | 2.3.1.35 | WP_055840162.1 | -
Acetylglutamate kinase | N-Acetyl-L-glutamate + ATP -> N-Acetyl-L-glutamyl 5-phosphate + ADP | cytosol | 2.7.2.8 | WP_055840421.1 | -
Ornithine cyclodeaminase | Ornithine <-> Ammonium + L-Proline | cytosol | 4.3.1.12 | WP_055836179.1 | -
Proline dehydrogenase (q8) | L-Proline + Ubiquinone-8 -> 1-Pyrroline-5-carboxylate + H+ + Ubiquinol-8 | cytosol | - | WP_055838272.1 | -
PROR | L-Proline <-> H+ + D-Proline | cytosol | - | WP_055841975.1 | -
Allophanate hydrolase | Allophanate + H_2O + 3 H+ -> 2 CO_2 + 2 Ammonium | cytosol | 3.5.1.54 | WP_055839489.1 or WP_236698387.1 | -
Amidase | H_2O + 2 Phenylacetamide -> Ammonium + Phenylacetic acid | cytosol | 3.5.1.11, 3.5.1.4 | WP_055836510.1 or WP_055842457.1 or WP_236698387.1 | -
Amidase | Acetamide + H_2O -> Acetate + Ammonium | cytosol | 3.5.1.4 | WP_055840589.1 or WP_055842457.1 or WP_055842749.1 | -
Gamma-glutamyl-gamma aminobutyric acid dehydrogenase | Gamma-glutamyl-gamma-butyraldehyde + H_2O + NADP+ <-> Gamma-glutamyl-gamma aminobutyric acid + 2 H+ + NADPH | cytosol | 1.2.1.- | WP_055835392.1 | -
Gamma glutamyl gamma aminobutyric acid dehydrogenase | Gamma-glutamyl-gamma-butyraldehyde + H_2O + NAD+ <-> Gamma-glutamyl-gamma aminobutyric acid + 2 H+ + NADH | cytosol | - | WP_055839666.1 | -
Methylthioadenosine nucleosidase | 5-Methylthioadenosine + H_2O -> 5-Methylthio-D-ribose + Adenine | cytosol | 3.2.2.16, 3.2.2.9 | WP_082448113.1 | -
5-methylthioribose kinase | 5-Methylthio-D-ribose + ATP -> 5-Methylthio-5-deoxy-D-ribose 1-phosphate + ADP + H+ | cytosol | 2.7.1.100 | - | -
Putrescine Transaminase | 2-Oxoglutarate + Putrescine -> 4-Aminobutanal + L-Glutamate | cytosol | 2.6.1.29, 2.6.1.82 | WP_055835369.1 | -
Urease | H_2O + 2 H+ + Urea -> CO_2 + 2 Ammonium | cytosol | 3.5.1.5 | (WP_055842498.1 and WP_055842501.1 and WP_055842507.1) or (WP_055842484.1 and WP_055842488.1 and WP_055842491.1 and WP_055842498.1 and WP_055842504.1 and WP_055842507.1 and WP_055842510.1) | -